One subsystem of Gut microbiome atlas model msp_0581, a genome-scale metabolic model of Firmicutes bacterium CAG:212 / [Clostridium] sp. 2789STDY5834871 (metagenomic species pangenome msp_0581): 7 reactions.
The model file names no subsystems; reactions are grouped by the subsystem or pathway that their identifiers have in BiGG, VMH, KEGG or MetaCyc, so a group may be only a fragment of its pathway.

1. L-tryptophan:oxygen 2,3-oxidoreductase (decyclizing), EC 1.13.11.11, 1.13.11.52
   O2 + L-Tryptophan => N-Formylkynurenine  (cytosol)

2. N-Formyl-L-kynurenine amidohydrolase, EC 3.5.1.9
   H2O + N-Formylkynurenine <=> Formate + H+ + L-Kynurenine  (cytosol)

3. N-Formylanthranilate amidohydrolase, EC 3.5.1.9
   H2O + Formylanthranilate <=> Formate + H+ + Anthranilate  (cytosol)

4. Aryl-formylamine amidohydrolase, EC 3.5.1.9
   H2O + 5-Hydroxy-N-formylkynurenine <=> Formate + H+ + 5-Hydroxykynurenine  (cytosol)

5. 5-hydroxy-L-tryptophan:oxygen 2,3-dioxygenase (indole-decyclizing), EC 1.13.11.52
   O2 + 5-Hydroxy-L-tryptophan => 5-Hydroxy-N-formylkynurenine  (cytosol)

6. 5-hydroxytryptamine:oxygen 2,3-dioxygenase (indole-decyclizing), EC 1.13.11.52
   O2 + Serotonin => Formyl-5-hydroxykynurenamine  (cytosol)

7. melatonin:oxygen 2,3-dioxygenase (indole-decyclizing), EC 1.13.11.52
   O2 + Melatonin => Formyl-N-acetyl-5-methoxykynurenamine  (cytosol)

Subsystem: Tryptophan metabolism